One subsystem of Lactobacillus plantarum strain Nizo2855 (Tjmoutinho/Lactobacillus), a genome-scale metabolic model of Lactiplantibacillus plantarum: 7 reactions and 6 genes.
The model file names no subsystems; reactions are grouped by the subsystem or pathway that their identifiers have in BiGG, VMH, KEGG or MetaCyc, so a group may be only a fragment of its pathway.

1. rxn04723, EC 1.2.1.-
   H2O + NAD + 3-Methylsalicylaldehyde ⇌ NADH + 2 H+ + 3-Methylsalicylate  (cytosol)
   Genes: 1590_._219_._peg_._2335

2. (2-naphthyl)methanol:NAD+ oxidoreductase, EC 1.1.1.1
   NAD + (2-Naphthyl)methanol ⇌ NADH + H+ + 2-Naphthaldehyde  (cytosol)
   Genes: 1590_._219_._peg_._1379 or 1590_._219_._peg_._1539 or 1590_._219_._peg_._1809 or 1590_._219_._peg_._188 or 1590_._219_._peg_._2108

3. rxn04737, EC 1.2.1.-
   H2O + NAD + 2-Naphthaldehyde ⇌ NADH + 2 H+ + 2-Naphthoic acid  (cytosol)
   Genes: 1590_._219_._peg_._2335

4. salicylaldehyde:NAD+ oxidoreductase, EC 1.2.1.-, 1.2.1.65
   H2O + NAD + Salicylaldehyde ⇌ NADH + 2 H+ + SALC  (cytosol)
   Genes: 1590_._219_._peg_._2335

5. 1-hydroxymethylnaphthalene:NAD+ oxidoreductase, EC 1.1.1.1
   NAD + 1-Naphthalenemethanol ⇌ NADH + H+ + 1-Naphthaldehyde  (cytosol)
   Genes: 1590_._219_._peg_._1379 or 1590_._219_._peg_._1539 or 1590_._219_._peg_._1809 or 1590_._219_._peg_._188 or 1590_._219_._peg_._2108

6. rxn04727, EC 1.2.1.-
   H2O + NAD + 1-Naphthaldehyde ⇌ NADH + 2 H+ + 1-Naphthoic acid  (cytosol)
   Genes: 1590_._219_._peg_._2335

7. rxn04744, EC 1.2.1.-
   H2O + NAD + 4-Hydroxymethylsalicylaldehyde ⇌ NADH + 2 H+ + 4-Hydroxymethylsalicylate  (cytosol)
   Genes: 1590_._219_._peg_._2335

Subsystem: Naphthalene degradation